A KEGG organism pathway
Organism: Geminocystis sp. NIES-3709 (Prokaryotes > Bacteria > Cyanobacteriota > Geminocystis)
Projected from a reference pathway through KEGG orthologs, so not all of it need apply to this organism.

Reaction sequence 1 (genes listed for only part of it)
Step 1: Chorismate <=> Isochorismate (R01717, EC 5.4.4.2). Catalysed by menaquinone-specific isochorismate synthase: GM3709_452.
Step 2: Isochorismate => 2-Succinyl-5-enolpyruvyl-6-hydroxy-3-cyclohexene-1-carboxylate. Isochorismate + 2-Oxoglutarate <=> 2-Succinyl-5-enolpyruvyl-6-hydroxy-3-cyclohexene-1-carboxylate + CO2 (R08165, EC 2.2.1.9). Catalysed by 2-succinyl-5-enolpyruvyl-6-hydroxy-3-cyclohexene-1-carboxylate synthase: GM3709_1484.
Step 3: 2-Succinyl-5-enolpyruvyl-6-hydroxy-3-cyclohexene-1-carboxylate => (1R,6R)-6-Hydroxy-2-succinylcyclohexa-2,4-diene-1-carboxylate. Reaction R08166. No gene is listed for this step.
Step 4: (1R,6R)-6-Hydroxy-2-succinylcyclohexa-2,4-diene-1-carboxylate => 2-Succinylbenzoate. 2-Succinylbenzoate + H2O <=> (1R,6R)-6-Hydroxy-2-succinylcyclohexa-2,4-diene-1-carboxylate (R04031, EC 4.2.1.113). Catalysed by o-succinylbenzoate synthase: GM3709_2123.
Step 5: 2-Succinylbenzoate => 2-Succinylbenzoyl-CoA. ATP + 2-Succinylbenzoate + CoA <=> AMP + Diphosphate + 2-Succinylbenzoyl-CoA (R04030, EC 6.2.1.26). Catalysed by o-succinylbenzoate---CoA ligase: GM3709_3282.
Step 6: 2-Succinylbenzoyl-CoA <=> 1,4-Dihydroxy-2-naphthoyl-CoA. 2-Succinylbenzoyl-CoA <=> 1,4-Dihydroxy-2-naphthoyl-CoA + H2O (R07263, EC 4.1.3.36). Catalysed by naphthoate synthase: GM3709_853.
Step 7: 1,4-Dihydroxy-2-naphthoyl-CoA => 1,4-Dihydroxy-2-naphthoate. 1,4-Dihydroxy-2-naphthoyl-CoA + H2O <=> 1,4-Dihydroxy-2-naphthoate + CoA (R07262, EC 3.1.2.28). Catalysed by 1,4-dihydroxy-2-naphthoyl-CoA hydrolase: GM3709_639.
Step 8: 1,4-Dihydroxy-2-naphthoate => 2-Carboxy-1,4-naphthoquinone. Reaction R12254. No gene is listed for this step.
Step 9: 2-Carboxy-1,4-naphthoquinone + Phytyl diphosphate => 2-Phytyl-1,4-naphthoquinone. Phytyl diphosphate + 2-Carboxy-1,4-naphthoquinone <=> 2-Phytyl-1,4-naphthoquinone + Diphosphate + CO2 (R12255, EC 2.5.1.130). Catalysed by 2-carboxy-1,4-naphthoquinone phytyltransferase: GM3709_1139.
Step 10: 2-Phytyl-1,4-naphthoquinone => Demethylphylloquinol. 2-Phytyl-1,4-naphthoquinone + NADPH + H+ <=> Demethylphylloquinol + NADP+ (R11061, EC 1.6.5.12). Catalysed by demethylphylloquinone reductase: GM3709_2091.
Step 11: Demethylphylloquinol => Phylloquinol. Demethylphylloquinol + S-Adenosyl-L-methionine <=> Phylloquinol + S-Adenosyl-L-homocysteine (R04994, EC 2.1.1.329). Catalysed by demethylphylloquinol methyltransferase: GM3709_1554.

Further reactions
  2-Methyl-6-phytylquinol => 2,3-Dimethyl-5-phytylquinol. 2-Methyl-6-phytylquinol + S-Adenosyl-L-methionine <=> 2,3-Dimethyl-5-phytylquinol + S-Adenosyl-L-homocysteine (R07501, EC 2.1.1.295). Catalysed by MPBQ/MSBQ methyltransferase: GM3709_2257, GM3709_617.
  6-Geranylgeranyl-2-methylbenzene-1,4-diol => 6-Geranylgeranyl-2,3-dimethylbenzene-1,4-diol. S-Adenosyl-L-methionine + 6-Geranylgeranyl-2-methylbenzene-1,4-diol <=> S-Adenosyl-L-homocysteine + 6-Geranylgeranyl-2,3-dimethylbenzene-1,4-diol (R10710, EC 2.1.1.295). Catalysed by MPBQ/MSBQ methyltransferase: GM3709_2257, GM3709_617.
  4-Hydroxybenzoate + all-trans-Polyprenyl diphosphate => 4-Hydroxy-3-polyprenylbenzoate. all-trans-Polyprenyl diphosphate + 4-Hydroxybenzoate <=> 4-Hydroxy-3-polyprenylbenzoate + Diphosphate (R05000, EC 2.5.1.39). Catalysed by 4-hydroxybenzoate polyprenyltransferase: GM3709_3659.
  Chorismate <=> 4-Hydroxybenzoate. 4-Hydroxybenzoate + Pyruvate <=> Chorismate (R01302, EC 4.1.3.40). Catalysed by chorismate lyase: GM3709_1556.
  4-Hydroxy-3-polyprenylbenzoate => 2-Polyprenylphenol. 2-Polyprenylphenol + CO2 <=> 4-Hydroxy-3-polyprenylbenzoate (R04985, EC 4.1.1.98). Catalysed by 4-hydroxy-3-polyprenylbenzoate decarboxylase: GM3709_3610; flavin prenyltransferase: GM3709_973.
  2-Polyprenyl-6-methoxyphenol => 2-Methoxy-6-all-trans-polyprenyl-1,4-benzoquinol. 2-Polyprenyl-6-methoxyphenol + Oxygen <=> 2-Methoxy-6-all-trans-polyprenyl-1,4-benzoquinol + H2O (R12658, EC 1.14.13.-). Catalysed by 2-octaprenyl-6-methoxyphenol hydroxylase: GM3709_1932.
  2-Methyl-6-solanyl-1,4-benzoquinol => Plastoquinol-9. S-Adenosyl-L-methionine + 2-Methyl-6-solanyl-1,4-benzoquinol <=> S-Adenosyl-L-homocysteine + Plastoquinol-9 (R10709, EC 2.1.1.295). Catalysed by MPBQ/MSBQ methyltransferase: GM3709_2257, GM3709_617.
  2-Polyprenyl-6-methoxyphenol + Oxygen <=> 2-Polyprenyl-6-methoxy-1,4-benzoquinone + H2O (R08773, EC 1.14.13.-). Catalysed by 2-octaprenyl-6-methoxyphenol hydroxylase: GM3709_1932.

Compounds on the reference map, across all species
L-Tyrosine; 4-Hydroxybenzoate; p-Coumaroyl-CoA; Chorismate; Geranyl diphosphate; Geranylgeranyl diphosphate; Ubiquinol; trans-Cinnamate; Homogentisate; 4-Coumarate; Menaquinone; Isochorismate; 3-(4-Hydroxyphenyl)pyruvate; Phylloquinone; alpha-Tocopherol; gamma-Tocopherol; 2-Succinylbenzoate; 4-Hydroxybenzoyl-CoA; 2-Succinylbenzoyl-CoA; Phylloquinol; 1,4-Dihydroxy-2-naphthoate; (R)-3-(4-Hydroxyphenyl)lactate; 4-(beta-D-Glucosyloxy)benzoate; all-trans-Nonaprenyl diphosphate; Phytyl diphosphate; 2-Polyprenylphenol; (1R,6R)-6-Hydroxy-2-succinylcyclohexa-2,4-diene-1-carboxylate; Menaquinol; all-trans-Polyprenyl diphosphate; 4-Hydroxy-3-polyprenylbenzoate; Vitamin K1 epoxide; Spirodilactone; Geranylhydroquinone; 2-Phytyl-1,4-naphthoquinone; delta-Tocopherol; beta-Tocopherol; alpha-Tocotrienol; beta-Tocotrienol; gamma-Tocotrienol; delta-Tocotrienol; 1,4-Dihydroxy-2-naphthoyl-CoA; 2-Methyl-6-phytylquinol; 2,3-Dimethyl-5-phytylquinol; 2-Succinyl-5-enolpyruvyl-6-hydroxy-3-cyclohexene-1-carboxylate; Plastoquinol-9; Futalosine; Dehypoxanthine futalosine; Cyclic dehypoxanthine futalosine; 1,4-Dihydroxy-6-naphthoate; Shikonin; 2-Polyprenyl-6-hydroxyphenol; 2-Polyprenyl-6-methoxyphenol; 3,4-Dihydroxy-5-polyprenylbenzoate; 3-Methoxy-4-hydroxy-5-polyprenylbenzoate; 2-Methyl-6-solanyl-1,4-benzoquinol; Geranyl-hydroxybenzoate; 3''-Hydroxy-geranylhydroquinone; Deoxyshikonin; Dihydroechinofuran; Dihydroshikonofuran; Demethylmenaquinol; 2-Methoxy-6-all-trans-polyprenyl-1,4-benzoquinol; 5-Methoxy-2-methyl-3-(all-trans-polyprenyl)benzene-1,4-diol; 2,3-Epoxymenaquinone; 6-Geranylgeranyl-2-methylbenzene-1,4-diol; 6-Geranylgeranyl-2,3-dimethylbenzene-1,4-diol; 3-[(1-Carboxyvinyl)oxy]benzoate; 6-Amino-6-deoxyfutalosine; Demethylphylloquinol; 3-Demethylubiquinol; 2-Carboxy-1,4-naphthoquinone

This pathway is Ubiquinone and other terpenoid-quinone biosynthesis - Geminocystis sp. NIES-3709.
KEGG pathway gen00130
Class: Metabolism > Metabolism of cofactors and vitamins

Ubiquinone (UQ), also called coenzyme Q, and plastoquinone (PQ) are electron carriers in oxidative phosphorylation and photosynthesis, respectively. The quinoid nucleus of ubiquinone is derived from the shikimate pathway; 4-hydroxybenzoate is directly formed from chorismate in bacteria, while it can be formed from either chorismate or tyrosine in yeast. The following biosynthesis of terpenoid moiety involves reactions of prenylation, decarboxylation, and three hydroxylations alternating with three methylations. The order of these reactions are somewhat different between bacteria and yeast. Phylloquinone (vitamin K1), menaquinone (vitamin K2), and tocopherol (vitamin E) are fat-soluble vitamins. Phylloquinone is a compound present in all photosynthetic plants serving as a cofactor for photosystem I-mediated electron transport. Menaquinone is an obligatory component of the electron-transfer pathway in bacteria.

Related pathways
  Oxidative phosphorylation; Phenylalanine, tyrosine and tryptophan biosynthesis; Terpenoid backbone biosynthesis
